AGORA2 Escherichia coli KTE143: Fatty acid oxidation
Organism: Escherichia coli KTE143
21 reactions and 22 genes.

1. acetyl-CoA C-acyltransferase (butanoyl-CoA) (r) (ACACT2r), EC 2.3.1.16
   Acetyl-CoA + Butanoyl-CoA <-> 3-Oxohexanoyl-CoA + CoA  (cytosol)
   Genes: (A1YW_RS10395 or A1YW_RS11000 or WP_000438700.1 or A1YW_RS02430 or WP_000531914.1) or (A1YW_RS08050 or WP_000656018.1 or A1YW_RS02430 or A1YW_RS11000 or A1YW_RS10395 or WP_000786515.1)
   MetaNetX MNXR343

2. acetyl-CoA C-acyltransferase (hexanoyl-CoA) (r) (ACACT3r), EC 2.3.1.16
   Acetyl-CoA + Hexanoyl-CoA (n-C6:0CoA) <-> 3-Oxooctanoyl-CoA + CoA  (cytosol)
   Genes: A1YW_RS11000 or A1YW_RS10395 or WP_000531914.1 or A1YW_RS02430 or WP_000438700.1
   MetaNetX MNXR344

3. acetyl-CoA C-acyltransferase (octanoyl-CoA) (r) (ACACT4r), EC 2.3.1.16
   Acetyl-CoA + Octanoyl-CoA (n-C8:0CoA) <-> 3-Oxodecanoyl-CoA + CoA  (cytosol)
   Genes: A1YW_RS10395 or A1YW_RS11000 or A1YW_RS02430 or WP_000438700.1 or WP_000531914.1
   MetaNetX MNXR345

4. acetyl-CoA C-acyltransferase (decanoyl-CoA) (r) (ACACT5r), EC 2.3.1.16
   Acetyl-CoA + Decanoyl-CoA (n-C10:0CoA) <-> 3-Oxododecanoyl-CoA + CoA  (cytosol)
   Genes: WP_000531914.1 or A1YW_RS02430 or WP_000438700.1 or A1YW_RS11000 or A1YW_RS10395
   MetaNetX MNXR346

5. acetyl-CoA C-acyltransferase (dodecanoyl-CoA) (r) (ACACT6r), EC 2.3.1.16
   Acetyl-CoA + Dodecanoyl-CoA (n-C12:0CoA) <-> 3-Oxotetradecanoyl-CoA + CoA  (cytosol)
   Genes: A1YW_RS11000 or A1YW_RS10395 or WP_000531914.1 or WP_000438700.1 or A1YW_RS02430
   MetaNetX MNXR347

6. acetyl-CoA C-acyltransferase (tetradecanoyl-CoA) (r) (ACACT7r), EC 2.3.1.16
   Acetyl-CoA + Tetradecanoyl-CoA (n-C14:0CoA) <-> 3-oxopalmitoyl-CoA(4-) + CoA  (cytosol)
   Genes: A1YW_RS02430 or WP_000438700.1 or WP_000531914.1 or A1YW_RS10395 or A1YW_RS11000
   MetaNetX MNXR348

7. O-Acylcarnitine acylhydrolase (ACAH)
   H2O + O-Acylcarnitine <-> R total + L-Carnitine + H+  (cytosol)
   Genes: A1YW_RS18805 or WP_000815439.1

8. crotonobetainyl-CoA: carnitine CoA transferase (CRNCBCT), EC 2.8.3.21
   L-Carnitine + crotonobetainyl-CoA <-> L-Carnitinyl-CoA + crotonobetaine  (cytosol)
   Genes: A1YW_RS22350
   MetaNetX MNXR94174

9. Butyrobetainyl-CoA conversion to crotonobetainyl-CoA (BBTCOAOX)
   gamma-butyrobetainyl-CoA + NAD+ <-> crotonobetainyl-CoA + H+ + NADH  (cytosol)

10. Acylcoa Hydrolase, Cis, Cis-11, 14-Eicosadienoyl Coenzyme A (CE4843HYDc)
   cis,cis-11,14-eicosadienoyl-CoA + H2O -> CoA + Cis,Cis-11,14-Eicosadienoic Acid + H+  (cytosol)
   Genes: A1YW_RS11365 or A1YW_RS20775 or WP_000425445.1

11. (13Z,16Z)-Docosadi-13,16-enoyl-CoA hydrolase (DCOAH)
   (13Z,16Z)-Docosadi-13,16-enoyl-CoA + H2O <-> CoA + 13,16-Docosadienoic acid + 2 H+  (cytosol)
   Genes: A1YW_RS20775 or A1YW_RS11365 or WP_000425445.1

12. fatty-acyl-ACP hydrolase (FA80ACPHi), EC 3.1.2.21
   H2O + Octanoyl-ACP (n-C8:0ACP) -> acyl carrier protein + H+ + octanoate (n-C8:0)  (cytosol)
   Genes: A1YW_RS20775 or A1YW_RS11365 or WP_000425445.1
   MetaNetX MNXR82687

13. Acetyl Coenzyme A Acp Transacylase (ACOATA), EC 2.3.1.38
   acyl carrier protein + Acetyl-CoA <-> Acetyl-ACP + CoA  (cytosol)
   Genes: A1YW_RS16965 and A1YW_RS16945
   MetaNetX MNXR35617

14. fatty-acyl-ACP hydrolase (FAACPH)
   Decanoyl-ACP (n-C10:0ACP) + H2O <-> acyl carrier protein + caprate + H+  (cytosol)
   Genes: WP_000425445.1 or A1YW_RS11365 or A1YW_RS20775

15. Malonyl Coenzyme A-Acp Transacylase (MCOATA), EC 2.3.1.85
   acyl carrier protein + Malonyl-CoA <-> CoA + Malonyl-[acyl-carrier protein]  (cytosol)
   Genes: A1YW_RS16960
   MetaNetX MNXR35619

16. (3S)-3-Hydroxyacyl-CoA:NAD+ oxidoreductase (HACLCOAOR)
   (S)-3-Hydroxyacyl-CoA + NAD+ <-> 3-Oxoacyl-CoA + H+ + NADH  (cytosol)
   Genes: A1YW_RS10400 or A1YW_RS02425

17. Palmitoyl Coenzyme A Hydrolase (HMR_0366), EC 3.1.2.2
   clupanodonyl CoA + H2O -> clupanodonic acid + CoA + H+  (cytosol)
   Genes: A1YW_RS11365 or A1YW_RS20775 or WP_000425445.1

18. Palmitoyl Coenzyme A Hydrolase (HMR_0382), EC 3.1.2.2
   11Z,14Z,17Z-Eicosatrienoyl Coenzyme A + H2O -> 11,14,17-Eicosatrienoic acid + CoA + H+  (cytosol)
   Genes: WP_000425445.1 or A1YW_RS20775 or A1YW_RS11365

19. Palmitoyl Coenzyme A Hydrolase (HMR_0414), EC 3.1.2.2
   adrenyl coenzyme A + H2O -> adrenic acid + CoA + H+  (cytosol)
   Genes: A1YW_RS20775 or A1YW_RS11365 or WP_000425445.1

20. Palmitoyl-CoA:retinol O-acyltransferase (PCOAAT)
   O2 + Palmitoyl-CoA (n-C16:0CoA) + All-trans-Retinol -> Retinyl Palmitate + CoA + H2O  (cytosol)
   Genes: A1YW_RS10635 or WP_001571703.1

21. (5-Glutamyl)-Peptide:Amino-Acid 5-Glutamyltransferase Arachidonic Acid Metabolism (r0641), EC 3.4.19.14
   H2O + leukotriene C4(2-) <-> L-glutamate + Leukotriene D4  (cytosol)
   Genes: WP_000513807.1
   MetaNetX MNXR100134